Glycerophospholipid metabolism in Comamonas aquatica CJG
Subsystem of EMBL GEMs Comamonas aquatica CJG, a genome-scale metabolic model of Comamonas aquatica CJG. It holds 162 reactions and 20 genes.
The model file names no subsystems; reactions are grouped by the subsystem or pathway that their identifiers have in BiGG, VMH, KEGG or MetaCyc, so a group may be only a fragment of its pathway.

reaction | equation | compartment | EC | gene rule | PMID
ACPPAT120: Acyl-(acyl carrier protein):phosphate acyltransferase (C12:0) | Dodecanoyl-ACP (n-C12:0ACP) + H+ + Phosphate -> Acyl carrier protein + Dodecanoly-phosphate (n-C12:0) | cytosol | - | acpP [WP_019575021_1] and WP_045268039.1 | -
APG3PAT120: Acyl-phosphate:glycerol-3-phosphate acyltransferase (C12:0) | Dodecanoly-phosphate (n-C12:0) + Glycerol 3-phosphate -> 1-dodecanoyl-sn-glycerol 3-phosphate + H+ + Phosphate | cytosol | - | plsY [WP_045266576_1] | -
AGPAT120: 1-tetradecanoyl-sn-glycerol 3-phosphate O-acyltransferase (n-C12:0) | 1-dodecanoyl-sn-glycerol 3-phosphate + Dodecanoyl-ACP (n-C12:0ACP) -> Acyl carrier protein + 1,2-didodecanoyl-sn-glycerol 3-phosphate | cytosol | 2.3.1.51 | WP_083215200.1 | -
DASYN120: CDP-diacylglycerol synthetase (n-C12:0) | CTP + H+ + 1,2-didodecanoyl-sn-glycerol 3-phosphate -> CDP-1,2-didodecanoylglycerol + Diphosphate | cytosol | 2.7.7.41 | WP_045266492.1 | -
PGSA120: Phosphatidylglycerol synthase (n-C12:0) | CDP-1,2-didodecanoylglycerol + Glycerol 3-phosphate -> CMP + H+ + Phosphatidylglycerophosphate (didodecanoyl, n-C12:0) | cytosol | 2.7.8.5 | pgsA [WP_045267020_1] | -
PSSA120: Phosphatidylserine syntase (n-C12:0) | CDP-1,2-didodecanoylglycerol + L-Serine -> CMP + H+ + Phosphatidylserine (didodecanoyl, n-C12:0) | cytosol | 2.7.8.8 | pssA [WP_042413346_1] | -
PSD120: Phosphatidylserine decarboxylase (n-C12:0) | H+ + Phosphatidylserine (didodecanoyl, n-C12:0) -> CO2 + Phosphatidylethanolamine (didodecanoyl, n-C12:0) | cytosol | 4.1.1.65 | WP_083215250.1 | -
PAPA120: Phosphatidate phosphatase (n-C12:0) | H2O + 1,2-didodecanoyl-sn-glycerol 3-phosphate -> 1,2-Diacyl-sn-glycerol (didodecanoyl, n-C12:0) + Phosphate | cytosol | - | - | -
DAGK120: Diacylglycerol kinase (n-C12:0) | 1,2-Diacyl-sn-glycerol (didodecanoyl, n-C12:0) + ATP -> ADP + H+ + 1,2-didodecanoyl-sn-glycerol 3-phosphate | cytosol | - | WP_045267669.1 | -
ACPPAT140: Acyl-(acyl carrier protein):phosphate acyltransferase (C14:0) | H+ + Myristoyl-ACP (n-C14:0ACP) + Phosphate -> Acyl carrier protein + Tetradecanoyl-phosphate (n-C14:0) | cytosol | - | acpP [WP_019575021_1] and WP_045268039.1 | -
APG3PAT140: Acyl-phosphate:glycerol-3-phosphate acyltransferase (C14:0) | Glycerol 3-phosphate + Tetradecanoyl-phosphate (n-C14:0) -> 1-tetradecanoyl-sn-glycerol 3-phosphate + H+ + Phosphate | cytosol | - | plsY [WP_045266576_1] | -
AGPAT140: 1-tetradecanoyl-sn-glycerol 3-phosphate O-acyltransferase (n-C14:0) | 1-tetradecanoyl-sn-glycerol 3-phosphate + Myristoyl-ACP (n-C14:0ACP) -> Acyl carrier protein + 1,2-ditetradecanoyl-sn-glycerol 3-phosphate | cytosol | 2.3.1.51 | WP_083215200.1 | -
DASYN140: CDP-diacylglycerol synthetase (n-C14:0) | CTP + H+ + 1,2-ditetradecanoyl-sn-glycerol 3-phosphate -> CDP-1,2-ditetradecanoylglycerol + Diphosphate | cytosol | 2.7.7.41 | - | -
PGSA140: Phosphatidylglycerol synthase (n-C14:0) | CDP-1,2-ditetradecanoylglycerol + Glycerol 3-phosphate -> CMP + H+ + Phosphatidylglycerophosphate (ditetradecanoyl, n-C14:0) | cytosol | - | pgsA [WP_045267020_1] | -
PSSA140: Phosphatidylserine syntase (n-C14:0) | CDP-1,2-ditetradecanoylglycerol + L-Serine -> CMP + H+ + Phosphatidylserine (ditetradecanoyl, n-C14:0) | cytosol | - | - | -
PSD140: Phosphatidylserine decarboxylase (n-C14:0) | H+ + Phosphatidylserine (ditetradecanoyl, n-C14:0) -> CO2 + Phosphatidylethanolamine (ditetradecanoyl, n-C14:0) | cytosol | - | WP_083215250.1 | -
PAPA140: Phosphatidate phosphatase (n-C14:0) | H2O + 1,2-ditetradecanoyl-sn-glycerol 3-phosphate -> 1,2-Diacyl-sn-glycerol (ditetradecanoyl, n-C14:0) + Phosphate | cytosol | - | - | -
DAGK140: Diacylglycerol kinase (n-C14:0) | 1,2-Diacyl-sn-glycerol (ditetradecanoyl, n-C14:0) + ATP -> ADP + H+ + 1,2-ditetradecanoyl-sn-glycerol 3-phosphate | cytosol | - | WP_045267669.1 | -
ACPPAT141: Acyl-(acyl carrier protein):phosphate acyltransferase (C14:1) | H+ + Phosphate + Cis-tetradec-7-enoyl-[acyl-carrier protein] (n-C14:1) -> Acyl carrier protein + Tetradecanoyl-phosphate (n-C14:1) | cytosol | - | acpP [WP_019575021_1] and WP_045268039.1 | -
APG3PAT141: Acyl-phosphate:glycerol-3-phosphate acyltransferase (C14:1) | Glycerol 3-phosphate + Tetradecanoyl-phosphate (n-C14:1) -> 1-tetradec-7-enoyl-sn-glycerol 3-phosphate + H+ + Phosphate | cytosol | - | plsY [WP_045266576_1] | -
AGPAT141: 1-tetradec-7-enoyl-sn-glycerol 3-phosphate O-acyltransferase (n-C14:1) | 1-tetradec-7-enoyl-sn-glycerol 3-phosphate + Cis-tetradec-7-enoyl-[acyl-carrier protein] (n-C14:1) -> Acyl carrier protein + 1,2-ditetradec-7-enoyl-sn-glycerol 3-phosphate | cytosol | 2.3.1.51 | WP_083215200.1 | -
DASYN141: CDP-diacylglycerol synthetase (n-C14:1) | CTP + H+ + 1,2-ditetradec-7-enoyl-sn-glycerol 3-phosphate -> CDP-1,2-ditetradec-7-enoylglycerol + Diphosphate | cytosol | 2.7.7.41 | - | -
PGSA141: Phosphatidylglycerol synthase (n-C14:1) | CDP-1,2-ditetradec-7-enoylglycerol + Glycerol 3-phosphate -> CMP + H+ + Phosphatidylglycerophosphate (ditetradec-7-enoyl, n-C14:1) | cytosol | - | pgsA [WP_045267020_1] | -
PSSA141: Phosphatidylserine syntase (n-C14:1) | CDP-1,2-ditetradec-7-enoylglycerol + L-Serine -> CMP + H+ + Phosphatidylserine (ditetradec-7-enoyl, n-C14:1) | cytosol | - | - | -
PSD141: Phosphatidylserine decarboxylase (n-C14:1) | H+ + Phosphatidylserine (ditetradec-7-enoyl, n-C14:1) -> CO2 + Phosphatidylethanolamine (ditetradec-7-enoyl, n-C14:1) | cytosol | - | WP_083215250.1 | -
PAPA141: Phosphatidate phosphatase (n-C14:1) | H2O + 1,2-ditetradec-7-enoyl-sn-glycerol 3-phosphate -> 1,2-Diacyl-sn-glycerol (ditetradec-7-enoyl, n-C14:1) + Phosphate | cytosol | - | - | -
DAGK141: Diacylglycerol kinase (n-C14:1) | 1,2-Diacyl-sn-glycerol (ditetradec-7-enoyl, n-C14:1) + ATP -> ADP + H+ + 1,2-ditetradec-7-enoyl-sn-glycerol 3-phosphate | cytosol | - | WP_045267669.1 | -
ACPPAT160: Acyl-(acyl carrier protein):phosphate acyltransferase (C16:0) | H+ + Palmitoyl-ACP (n-C16:0ACP) + Phosphate -> Acyl carrier protein + Hexadecanoyl-phosphate (n-C16:0) | cytosol | - | acpP [WP_019575021_1] and WP_045268039.1 | -
APG3PAT160: Acyl-phosphate:glycerol-3-phosphate acyltransferase (C16:0) | Glycerol 3-phosphate + Hexadecanoyl-phosphate (n-C16:0) -> 1-hexadecanoyl-sn-glycerol 3-phosphate + H+ + Phosphate | cytosol | - | plsY [WP_045266576_1] | -
AGPAT160: 1-hexadecanoyl-sn-glycerol 3-phosphate O-acyltransferase (n-C16:0) | 1-hexadecanoyl-sn-glycerol 3-phosphate + Palmitoyl-ACP (n-C16:0ACP) -> Acyl carrier protein + 1,2-dihexadecanoyl-sn-glycerol 3-phosphate | cytosol | 2.3.1.51 | WP_045266106.1 or KAQ61_RS11195 [WP_045267166_1] or WP_083215200.1 | -
DASYN160: CDP-diacylglycerol synthetase (n-C16:0) | CTP + H+ + 1,2-dihexadecanoyl-sn-glycerol 3-phosphate -> CDP-1,2-dihexadecanoylglycerol + Diphosphate | cytosol | 2.7.7.41 | WP_045266492.1 | -
CDPPT160 | CDP-1,2-dihexadecanoylglycerol + Myo-Inositol -> CMP + H+ + Phosphatidyl 1D myo inositol | cytosol | - | - | -
PGSA160: Phosphatidylglycerol synthase (n-C16:0) | CDP-1,2-dihexadecanoylglycerol + Glycerol 3-phosphate -> CMP + H+ + Phosphatidylglycerophosphate (dihexadecanoyl, n-C16:0) | cytosol | 2.7.8.5 | pgsA [WP_045267020_1] | -
PSSA160: Phosphatidylserine syntase (n-C16:0) | CDP-1,2-dihexadecanoylglycerol + L-Serine -> CMP + H+ + Phosphatidylserine (dihexadecanoyl, n-C16:0) | cytosol | 2.7.8.8 | pssA [WP_042413346_1] | -
PSD160: Phosphatidylserine decarboxylase (n-C16:0) | H+ + Phosphatidylserine (dihexadecanoyl, n-C16:0) -> CO2 + Phosphatidylethanolamine (dihexadecanoyl, n-C16:0) | cytosol | 4.1.1.65 | WP_083215250.1 | -
ACPPAT161: Acyl-(acyl carrier protein):phosphate acyltransferase (C16:1) | H+ + Cis-hexadec-9-enoyl-[acyl-carrier protein] (n-C16:1) + Phosphate -> Acyl carrier protein + Hexadecanoyl-phosphate (n-C16:1) | cytosol | - | acpP [WP_019575021_1] and WP_045268039.1 | -
APG3PAT161: Acyl-phosphate:glycerol-3-phosphate acyltransferase (C16:1) | Glycerol 3-phosphate + Hexadecanoyl-phosphate (n-C16:1) -> 1-hexadec-9-enoyl-sn-glycerol 3-phosphate + H+ + Phosphate | cytosol | - | plsY [WP_045266576_1] | -
AGPAT161: 1-hexadec-7-enoyl-sn-glycerol 3-phosphate O-acyltransferase (n-C16:1) | 1-hexadec-9-enoyl-sn-glycerol 3-phosphate + Cis-hexadec-9-enoyl-[acyl-carrier protein] (n-C16:1) -> Acyl carrier protein + 1,2-dihexadec-9-enoyl-sn-glycerol 3-phosphate | cytosol | 2.3.1.51 | WP_083215200.1 | -
DASYN161: CDP-diacylglycerol synthetase (n-C16:1) | CTP + H+ + 1,2-dihexadec-9-enoyl-sn-glycerol 3-phosphate -> CDP-1,2-dihexadec-9-enoylglycerol + Diphosphate | cytosol | 2.7.7.41 | WP_045266492.1 | -
PGSA161: Phosphatidylglycerol synthase (n-C16:1) | CDP-1,2-dihexadec-9-enoylglycerol + Glycerol 3-phosphate -> CMP + H+ + Phosphatidylglycerophosphate (dihexadec-9-enoyl, n-C16:1) | cytosol | 2.7.8.5 | pgsA [WP_045267020_1] | -
PSSA161: Phosphatidylserine syntase (n-C16:1) | CDP-1,2-dihexadec-9-enoylglycerol + L-Serine -> CMP + H+ + Phosphatidylserine (dihexadec-9-enoyl, n-C16:1) | cytosol | 2.7.8.8 | pssA [WP_042413346_1] | -
PSD161: Phosphatidylserine decarboxylase (n-C16:1) | H+ + Phosphatidylserine (dihexadec-9-enoyl, n-C16:1) -> CO2 + Phosphatidylethanolamine (dihexadec-9enoyl, n-C16:1) | cytosol | 4.1.1.65 | WP_083215250.1 | -
ACPPAT180: Acyl-(acyl carrier protein):phosphate acyltransferase (C18:0) | H+ + Octadecanoyl-ACP (n-C18:0ACP) + Phosphate -> Acyl carrier protein + Octadecanoyl-phosphate (n-C18:0) | cytosol | - | acpP [WP_019575021_1] and WP_045268039.1 | -
APG3PAT180: Acyl-phosphate:glycerol-3-phosphate acyltransferase (C18:0) | Glycerol 3-phosphate + Octadecanoyl-phosphate (n-C18:0) -> 1-octadecanoyl-sn-glycerol 3-phosphate + H+ + Phosphate | cytosol | - | plsY [WP_045266576_1] | -
AGPAT180: 1-octadecanoyl-sn-glycerol 3-phosphate O-acyltransferase (n-C18:0) | 1-octadecanoyl-sn-glycerol 3-phosphate + Octadecanoyl-ACP (n-C18:0ACP) -> Acyl carrier protein + 1,2-dioctadecanoyl-sn-glycerol 3-phosphate | cytosol | 2.3.1.51 | WP_083215200.1 | -
DASYN180: CDP-diacylglycerol synthetase (n-C18:0) | CTP + H+ + 1,2-dioctadecanoyl-sn-glycerol 3-phosphate -> CDP-1,2-dioctadecanoylglycerol + Diphosphate | cytosol | 2.7.7.41 | WP_045266492.1 | -
PGSA180: Phosphatidylglycerol synthase (n-C18:0) | CDP-1,2-dioctadecanoylglycerol + Glycerol 3-phosphate -> CMP + H+ + Phosphatidylglycerophosphate (dioctadecanoyl, n-C18:0) | cytosol | 2.7.8.5 | pgsA [WP_045267020_1] | -
PSSA180: Phosphatidylserine syntase (n-C18:0) | CDP-1,2-dioctadecanoylglycerol + L-Serine -> CMP + H+ + Phosphatidylserine (dioctadecanoyl, n-C18:0) | cytosol | 2.7.8.8 | pssA [WP_042413346_1] | -
PSD180: Phosphatidylserine decarboxylase (n-C18:0) | H+ + Phosphatidylserine (dioctadecanoyl, n-C18:0) -> CO2 + Phosphatidylethanolamine (dioctadecanoyl, n-C18:0) | cytosol | 4.1.1.65 | WP_083215250.1 | -
PAPA180: Phosphatidate phosphatase (n-C18:0) | H2O + 1,2-dioctadecanoyl-sn-glycerol 3-phosphate -> 1,2-Diacyl-sn-glycerol (dioctadecanoyl, n-C18:0) + Phosphate | cytosol | - | - | -
DAGK180: Diacylglycerol kinase (n-C18:0) | 1,2-Diacyl-sn-glycerol (dioctadecanoyl, n-C18:0) + ATP -> ADP + H+ + 1,2-dioctadecanoyl-sn-glycerol 3-phosphate | cytosol | - | WP_045267669.1 | -
ACPPAT181: Acyl-(acyl carrier protein):phosphate acyltransferase (C18:1) | H+ + Cis-octadec-11-enoyl-[acyl-carrier protein] (n-C18:1) + Phosphate -> Acyl carrier protein + Octadecanoyl-phosphate (n-C18:1) | cytosol | - | acpP [WP_019575021_1] and WP_045268039.1 | -
APG3PAT181: Acyl-phosphate:glycerol-3-phosphate acyltransferase (C18:1) | Glycerol 3-phosphate + Octadecanoyl-phosphate (n-C18:1) -> 1-octadec-11-enoyl-sn-glycerol 3-phosphate + H+ + Phosphate | cytosol | - | plsY [WP_045266576_1] | -
AGPAT181: 1-octadec-7-enoyl-sn-glycerol 3-phosphate O-acyltransferase (n-C18:1) | 1-octadec-11-enoyl-sn-glycerol 3-phosphate + Cis-octadec-11-enoyl-[acyl-carrier protein] (n-C18:1) -> Acyl carrier protein + 1,2-dioctadec-11-enoyl-sn-glycerol 3-phosphate | cytosol | 2.3.1.51 | WP_083215200.1 | -
DASYN181: CDP-diacylglycerol synthetase (n-C18:1) | CTP + H+ + 1,2-dioctadec-11-enoyl-sn-glycerol 3-phosphate -> CDP-1,2-dioctadec-11-enoylglycerol + Diphosphate | cytosol | 2.7.7.41 | WP_045266492.1 | -
PGSA181: Phosphatidylglycerol synthase (n-C18:1) | CDP-1,2-dioctadec-11-enoylglycerol + Glycerol 3-phosphate -> CMP + H+ + Phosphatidylglycerophosphate (dioctadec-11-enoyl, n-C18:1) | cytosol | 2.7.8.5 | pgsA [WP_045267020_1] | -
PSSA181: Phosphatidylserine syntase (n-C18:1) | CDP-1,2-dioctadec-11-enoylglycerol + L-Serine -> CMP + H+ + Phosphatidylserine (dioctadec-11-enoyl, n-C18:1) | cytosol | 2.7.8.8 | pssA [WP_042413346_1] | -
PSD181: Phosphatidylserine decarboxylase (n-C18:1) | H+ + Phosphatidylserine (dioctadec-11-enoyl, n-C18:1) -> CO2 + Phosphatidylethanolamine (dioctadec-11-enoyl, n-C18:1) | cytosol | 4.1.1.65 | WP_083215250.1 | -
PAPA181: Phosphatidate phosphatase (n-C18:1) | H2O + 1,2-dioctadec-11-enoyl-sn-glycerol 3-phosphate -> 1,2-Diacyl-sn-glycerol (dioctadec-11-enoyl, n-C18:1) + Phosphate | cytosol | - | - | -
DAGK181: Diacylglycerol kinase (n-C18:1) | 1,2-Diacyl-sn-glycerol (dioctadec-11-enoyl, n-C18:1) + ATP -> ADP + H+ + 1,2-dioctadec-11-enoyl-sn-glycerol 3-phosphate | cytosol | - | WP_045267669.1 | -
ALR4x: Aldose reductase (acetol) | Acetol + H+ + NADH -> (R)-Propane-1,2-diol + NAD+ | cytosol | - | WP_045266725.1 | -
DAGK160: Diacylglycerol kinase (n-C16:0) | 1,2-Diacyl-sn-glycerol (dihexadecanoyl, n-C16:0) + ATP -> ADP + H+ + 1,2-dihexadecanoyl-sn-glycerol 3-phosphate | cytosol | 2.7.1.107 | WP_045267669.1 | -
DAGK161: Diacylglycerol kinase (n-C16:1) | 1,2-Diacyl-sn-glycerol (dihexadec-9-enoyl, n-C16:1) + ATP -> ADP + H+ + 1,2-dihexadec-9-enoyl-sn-glycerol 3-phosphate | cytosol | - | WP_045267669.1 | -
GPDDA1: Glycerophosphodiester phosphodiesterase (Glycerophosphocholine) | Sn-Glycero-3-phosphocholine + H2O -> Choline + Glycerol 3-phosphate + H+ | cytosol | 3.1.4.46 | WP_045267476.1 | -
G3PD1: Glycerol-3-phosphate dehydrogenase (NAD) | Glycerol 3-phosphate + NAD+ <-> Dihydroxyacetone phosphate + H+ + NADH | cytosol | 1.1.1.94 | WP_045266718.1 | -
G3PD2_1: Glycerol-3-phosphate dehydrogenase (NADP) | Dihydroxyacetone phosphate + H+ + NADPH -> Glycerol 3-phosphate + NADP+ | cytosol | 1.1.1.94 | WP_045267748.1 | -
GPDDA2: Glycerophosphodiester phosphodiesterase (Glycerophosphoethanolamine) | Sn-Glycero-3-phosphoethanolamine + H2O -> Ethanolamine + Glycerol 3-phosphate + H+ | cytosol | 3.1.4.46 | WP_045267476.1 | -
GPDDA3: Glycerophosphodiester phosphodiesterase (Glycerophosphoserine) | Glycerophosphoserine + H2O -> Glycerol 3-phosphate + H+ + L-Serine | cytosol | 3.1.4.46 | WP_045267476.1 | -
GPDDA4: Glycerophosphodiester phosphodiesterase (Glycerophosphoglycerol) | Glycerophosphoglycerol + H2O -> Glycerol + Glycerol 3-phosphate + H+ | cytosol | 3.1.4.46 | WP_045267476.1 | -
GPDDA5: Glycerophosphodiester phosphodiesterase (Glycerophosphoinositol) | Sn-Glycero-3-phospho-1-inositol + H2O -> Glycerol 3-phosphate + H+ + Myo-Inositol | cytosol | 3.1.4.44 | WP_045267476.1 | -
LPLIPAL2A120: Lysophospholipase L2 (2-acylglycerophosphotidate, n-C12:0) | 2-dodecanoyl-sn-glycerol 3-phosphate + H2O -> Dodecanoate (n-C12:0) + Glycerol 3-phosphate + 2 H+ | cytosol | 3.1.1.5 | - | -
2AGPEAT120: 2-acyl-glycerophospho-ethanolamine acyltransferase (n-C12:0) | 2-Acyl-sn-glycero-3-phosphoethanolamine (n-C12:0) + ATP + Dodecanoate (n-C12:0) -> AMP + Phosphatidylethanolamine (didodecanoyl, n-C12:0) + Diphosphate | cytosol | - | WP_052662586.1 or WP_083215117.1 or WP_083215384.1 | -
2AGPGAT120: 2-acyl-glycerophospho-glycerol acyltransferase (n-C12:0) | 2-Acyl-sn-glycero-3-phosphoglycerol (n-C12:0) + ATP + Dodecanoate (n-C12:0) -> AMP + Phosphatidylglycerol (didodecanoyl, n-C12:0) + Diphosphate | cytosol | - | WP_052662586.1 or WP_083215117.1 or WP_083215384.1 | -
LPLIPAL2A140: Lysophospholipase L2 (2-acylglycerophosphotidate, n-C14:0) | 2-tetradecanoyl-sn-glycerol 3-phosphate + H2O -> Glycerol 3-phosphate + 2 H+ + Tetradecanoate (n-C14:0) | cytosol | 3.1.1.5 | - | -
2AGPEAT140: 2-acyl-glycerophospho-ethanolamine acyltransferase (n-C14:0) | 2-Acyl-sn-glycero-3-phosphoethanolamine (n-C14:0) + ATP + Tetradecanoate (n-C14:0) -> AMP + Phosphatidylethanolamine (ditetradecanoyl, n-C14:0) + Diphosphate | cytosol | - | WP_052662586.1 or WP_083215117.1 or WP_083215384.1 | -
2AGPGAT140: 2-acyl-glycerophospho-glycerol acyltransferase (n-C14:0) | 2-Acyl-sn-glycero-3-phosphoglycerol (n-C14:0) + ATP + Tetradecanoate (n-C14:0) -> AMP + Phosphatidylglycerol (ditetradecanoyl, n-C14:0) + Diphosphate | cytosol | - | WP_052662586.1 or WP_083215117.1 or WP_083215384.1 | -
LPLIPAL2A141: Lysophospholipase L2 (2-acylglycerophosphotidate, n-C14:1) | 2-tetradec-7-enoyl-sn-glycerol 3-phosphate + H2O -> Glycerol 3-phosphate + 2 H+ + Tetradecenoate (n-C14:1) | cytosol | 3.1.1.5 | - | -
2AGPEAT141: 2-acyl-glycerophospho-ethanolamine acyltransferase (n-C14:1) | 2-Acyl-sn-glycero-3-phosphoethanolamine (n-C14:1) + ATP + Tetradecenoate (n-C14:1) -> AMP + Phosphatidylethanolamine (ditetradec-7-enoyl, n-C14:1) + Diphosphate | cytosol | - | WP_052662586.1 or WP_083215117.1 or WP_083215384.1 | -
2AGPGAT141: 2-acyl-glycerophospho-glycerol acyltransferase (n-C14:1) | 2-Acyl-sn-glycero-3-phosphoglycerol (n-C14:1) + ATP + Tetradecenoate (n-C14:1) -> AMP + Phosphatidylglycerol (ditetradec-7-enoyl, n-C14:1) + Diphosphate | cytosol | - | WP_052662586.1 or WP_083215117.1 or WP_083215384.1 | -
LPLIPAL2A160: Lysophospholipase L2 (2-acylglycerophosphotidate, n-C16:0) | 2-hexadecanoyl-sn-glycerol 3-phosphate + H2O -> Glycerol 3-phosphate + 2 H+ + Hexadecanoate (n-C16:0) | cytosol | 3.1.1.5 | - | -
2AGPEAT160: 2-acyl-glycerophospho-ethanolamine acyltransferase (n-C16:0) | 2-Acyl-sn-glycero-3-phosphoethanolamine (n-C16:0) + ATP + Hexadecanoate (n-C16:0) -> AMP + Phosphatidylethanolamine (dihexadecanoyl, n-C16:0) + Diphosphate | cytosol | 2.3.1.40 | WP_052662586.1 or WP_083215117.1 or WP_083215384.1 | -
2AGPGAT160: 2-acyl-glycerophospho-glycerol acyltransferase (n-C16:0) | 2-Acyl-sn-glycero-3-phosphoglycerol (n-C16:0) + ATP + Hexadecanoate (n-C16:0) -> AMP + Phosphatidylglycerol (dihexadecanoyl, n-C16:0) + Diphosphate | cytosol | - | WP_052662586.1 or WP_083215117.1 or WP_083215384.1 | -
LPLIPAL2A161: Lysophospholipase L2 (2-acylglycerophosphotidate, n-C16:1) | 2-hexadec-9-enoyl-sn-glycerol 3-phosphate + H2O -> Glycerol 3-phosphate + 2 H+ + Hexadecenoate (n-C16:1) | cytosol | - | - | -
2AGPEAT161: 2-acyl-glycerophospho-ethanolamine acyltransferase (n-C16:1) | 2-Acyl-sn-glycero-3-phosphoethanolamine (n-C16:1) + ATP + Hexadecenoate (n-C16:1) -> AMP + Phosphatidylethanolamine (dihexadec-9enoyl, n-C16:1) + Diphosphate | cytosol | - | WP_052662586.1 or WP_083215117.1 or WP_083215384.1 | -
2AGPGAT161: 2-acyl-glycerophospho-glycerol acyltransferase (n-C16:1) | 2-Acyl-sn-glycero-3-phosphoglycerol (n-C16:1) + ATP + Hexadecenoate (n-C16:1) -> AMP + Phosphatidylglycerol (dihexadec-9-enoyl, n-C16:1) + Diphosphate | cytosol | - | WP_052662586.1 or WP_083215117.1 or WP_083215384.1 | -
LPLIPAL2A180: Lysophospholipase L2 (2-acylglycerophosphotidate, n-C18:0) | 2-octadecanoyl-sn-glycerol 3-phosphate + H2O -> Glycerol 3-phosphate + 2 H+ + Octadecanoate (n-C18:0) | cytosol | 3.1.1.5 | - | -
2AGPEAT180: 2-acyl-glycerophospho-ethanolamine acyltransferase (n-C18:0) | 2-Acyl-sn-glycero-3-phosphoethanolamine (n-C18:0) + ATP + Octadecanoate (n-C18:0) -> AMP + Phosphatidylethanolamine (dioctadecanoyl, n-C18:0) + Diphosphate | cytosol | 2.3.1.40 | WP_052662586.1 or WP_083215117.1 or WP_083215384.1 | -
2AGPGAT180: 2-acyl-glycerophospho-glycerol acyltransferase (n-C18:0) | 2-Acyl-sn-glycero-3-phosphoglycerol (n-C18:0) + ATP + Octadecanoate (n-C18:0) -> AMP + Phosphatidylglycerol (dioctadecanoyl, n-C18:0) + Diphosphate | cytosol | - | WP_052662586.1 or WP_083215117.1 or WP_083215384.1 | -
LPLIPAL2A181: Lysophospholipase L2 (2-acylglycerophosphotidate, n-C18:1) | 2-octadec-11-enoyl-sn-glycerol 3-phosphate + H2O -> Glycerol 3-phosphate + 2 H+ + Octadecenoate (n-C18:1) | cytosol | - | - | -
2AGPEAT181: 2-acyl-glycerophospho-ethanolamine acyltransferase (n-C18:1) | 2-Acyl-sn-glycero-3-phosphoethanolamine (n-C18:1) + ATP + Octadecenoate (n-C18:1) -> AMP + Phosphatidylethanolamine (dioctadec-11-enoyl, n-C18:1) + Diphosphate | cytosol | - | WP_052662586.1 or WP_083215117.1 or WP_083215384.1 | -
2AGPGAT181: 2-acyl-glycerophospho-glycerol acyltransferase (n-C18:1) | 2-Acyl-sn-glycero-3-phosphoglycerol (n-C18:1) + ATP + Octadecenoate (n-C18:1) -> AMP + Phosphatidylglycerol (dioctadec-11-enoyl, n-C18:1) + Diphosphate | cytosol | - | WP_052662586.1 or WP_083215117.1 or WP_083215384.1 | -
PGPP120pp: Phosphatidylglycerol phosphate phosphatase (periplasm, n-C14:0) | H2O + Phosphatidylglycerophosphate (didodecanoyl, n-C12:0) -> Phosphatidylglycerol (didodecanoyl, n-C12:0) + Phosphate | periplasm | 3.1.3.27 | - | -
PLIPA1G120pp: Phospholipase A1 (phosphatidylglycerol, n-C12:0) (periplasm) | H2O + Phosphatidylglycerol (didodecanoyl, n-C12:0) -> 2-Acyl-sn-glycero-3-phosphoglycerol (n-C12:0) + Dodecanoate (n-C12:0) + H+ | periplasm | - | WP_045267577.1 | -
PLIPA2G120pp: Phospholipase A2 (phosphatidylglycerol, n-C12:0) (periplasm) | H2O + Phosphatidylglycerol (didodecanoyl, n-C12:0) -> 1-Acyl-sn-glycero-3-phosphoglycerol (n-C12:0) + Dodecanoate (n-C12:0) + H+ | periplasm | - | WP_045267577.1 | -
LPLIPAL1G120pp: Lysophospholipase L1 (2-acylglycerophosphoglycerol, n-C12:0) (periplasm) | 1-Acyl-sn-glycero-3-phosphoglycerol (n-C12:0) + H2O -> Dodecanoate (n-C12:0) + Glycerophosphoglycerol + H+ | periplasm | - | WP_045266855.1 | -
PGPP140pp: Phosphatidylglycerol phosphate phosphatase (periplasm, n-C14:0) | H2O + Phosphatidylglycerophosphate (ditetradecanoyl, n-C14:0) -> Phosphatidylglycerol (ditetradecanoyl, n-C14:0) + Phosphate | periplasm | - | - | -
PLIPA1G140pp: Phospholipase A1 (phosphatidylglycerol, n-C14:0) (periplasm) | H2O + Phosphatidylglycerol (ditetradecanoyl, n-C14:0) -> 2-Acyl-sn-glycero-3-phosphoglycerol (n-C14:0) + H+ + Tetradecanoate (n-C14:0) | periplasm | - | WP_045267577.1 | -
PLIPA2G140pp: Phospholipase A2 (phosphatidylglycerol, n-C14:0) (periplasm) | H2O + Phosphatidylglycerol (ditetradecanoyl, n-C14:0) -> 1-Acyl-sn-glycero-3-phosphoglycerol (n-C14:0) + H+ + Tetradecanoate (n-C14:0) | periplasm | - | WP_045267577.1 | -
LPLIPAL1G140pp: Lysophospholipase L1 (2-acylglycerophosphoglycerol, n-C14:0) (periplasm) | 1-Acyl-sn-glycero-3-phosphoglycerol (n-C14:0) + H2O -> Glycerophosphoglycerol + H+ + Tetradecanoate (n-C14:0) | periplasm | - | WP_045266855.1 | -
PGPP141pp: Phosphatidylglycerol phosphate phosphatase (periplasm, n-C14:1) | H2O + Phosphatidylglycerophosphate (ditetradec-7-enoyl, n-C14:1) -> Phosphatidylglycerol (ditetradec-7-enoyl, n-C14:1) + Phosphate | periplasm | - | - | -
PLIPA1G141pp: Phospholipase A1 (phosphatidylglycerol, n-C14:1) (periplasm) | H2O + Phosphatidylglycerol (ditetradec-7-enoyl, n-C14:1) -> 2-Acyl-sn-glycero-3-phosphoglycerol (n-C14:1) + H+ + Tetradecenoate (n-C14:1) | periplasm | - | WP_045267577.1 | -
PLIPA2G141pp: Phospholipase A2 (phosphatidylglycerol, n-C14:1) (periplasm) | H2O + Phosphatidylglycerol (ditetradec-7-enoyl, n-C14:1) -> 1-Acyl-sn-glycero-3-phosphoglycerol (n-C14:1) + H+ + Tetradecenoate (n-C14:1) | periplasm | - | WP_045267577.1 | -
LPLIPAL1G141pp: Lysophospholipase L1 (2-acylglycerophosphoglycerol, n-C14:1) (periplasm) | 1-Acyl-sn-glycero-3-phosphoglycerol (n-C14:1) + H2O -> Glycerophosphoglycerol + H+ + Tetradecenoate (n-C14:1) | periplasm | - | WP_045266855.1 | -
PGPP160pp: Phosphatidylglycerol phosphate phosphatase (periplasm, n-C16:0) | H2O + Phosphatidylglycerophosphate (dihexadecanoyl, n-C16:0) -> Phosphatidylglycerol (dihexadecanoyl, n-C16:0) + Phosphate | periplasm | 3.1.3.27 | - | -
PLIPA1G160pp: Phospholipase A1 (phosphatidylglycerol, n-C16:0) (periplasm) | H2O + Phosphatidylglycerol (dihexadecanoyl, n-C16:0) -> 2-Acyl-sn-glycero-3-phosphoglycerol (n-C16:0) + H+ + Hexadecanoate (n-C16:0) | periplasm | - | WP_045267577.1 | -
PLIPA2G160pp: Phospholipase A2 (phosphatidylglycerol, n-C16:0) (periplasm) | H2O + Phosphatidylglycerol (dihexadecanoyl, n-C16:0) -> 1-Acyl-sn-glycero-3-phosphoglycerol (n-C16:0) + H+ + Hexadecanoate (n-C16:0) | periplasm | - | WP_045267577.1 | -
LPLIPAL1G160pp: Lysophospholipase L1 (2-acylglycerophosphoglycerol, n-C16:0) (periplasm) | 1-Acyl-sn-glycero-3-phosphoglycerol (n-C16:0) + H2O -> Glycerophosphoglycerol + H+ + Hexadecanoate (n-C16:0) | periplasm | - | WP_045266855.1 | -
PGPP161pp: Phosphatidylglycerol phosphate phosphatase (periplasm, n-C16:1) | H2O + Phosphatidylglycerophosphate (dihexadec-9-enoyl, n-C16:1) -> Phosphatidylglycerol (dihexadec-9-enoyl, n-C16:1) + Phosphate | periplasm | 3.1.3.27 | - | -
PLIPA1G161pp: Phospholipase A1 (phosphatidylglycerol, n-C16:1) (periplasm) | H2O + Phosphatidylglycerol (dihexadec-9-enoyl, n-C16:1) -> 2-Acyl-sn-glycero-3-phosphoglycerol (n-C16:1) + H+ + Hexadecenoate (n-C16:1) | periplasm | - | WP_045267577.1 | -
PLIPA2G161pp: Phospholipase A2 (phosphatidylglycerol, n-C16:1) (periplasm) | H2O + Phosphatidylglycerol (dihexadec-9-enoyl, n-C16:1) -> 1-Acyl-sn-glycero-3-phosphoglycerol (n-C16:1) + H+ + Hexadecenoate (n-C16:1) | periplasm | - | WP_045267577.1 | -
LPLIPAL1G161pp: Lysophospholipase L1 (2-acylglycerophosphoglycerol, n-C16:1) (periplasm) | 1-Acyl-sn-glycero-3-phosphoglycerol (n-C16:1) + H2O -> Glycerophosphoglycerol + H+ + Hexadecenoate (n-C16:1) | periplasm | - | WP_045266855.1 | -
PGPP180pp: Phosphatidylglycerol phosphate phosphatase (periplasm, n-C18:0) | H2O + Phosphatidylglycerophosphate (dioctadecanoyl, n-C18:0) -> Phosphatidylglycerol (dioctadecanoyl, n-C18:0) + Phosphate | periplasm | 3.1.3.27 | - | -
PLIPA1G180pp: Phospholipase A1 (phosphatidylglycerol, n-C18:0) (periplasm) | H2O + Phosphatidylglycerol (dioctadecanoyl, n-C18:0) -> 2-Acyl-sn-glycero-3-phosphoglycerol (n-C18:0) + H+ + Octadecanoate (n-C18:0) | periplasm | - | WP_045267577.1 | -
PLIPA2G180pp: Phospholipase A2 (phosphatidylglycerol, n-C18:0) (periplasm) | H2O + Phosphatidylglycerol (dioctadecanoyl, n-C18:0) -> 1-Acyl-sn-glycero-3-phosphoglycerol (n-C18:0) + H+ + Octadecanoate (n-C18:0) | periplasm | - | WP_045267577.1 | -
LPLIPAL1G180pp: Lysophospholipase L1 (2-acylglycerophosphoglycerol, n-C18:0) (periplasm) | 1-Acyl-sn-glycero-3-phosphoglycerol (n-C18:0) + H2O -> Glycerophosphoglycerol + H+ + Octadecanoate (n-C18:0) | periplasm | - | WP_045266855.1 | -
PGPP181pp: Phosphatidylglycerol phosphate phosphatase (periplasm, n-C18:1) | H2O + Phosphatidylglycerophosphate (dioctadec-11-enoyl, n-C18:1) -> Phosphatidylglycerol (dioctadec-11-enoyl, n-C18:1) + Phosphate | periplasm | 3.1.3.27 | - | -
PLIPA1G181pp: Phospholipase A1 (phosphatidylglycerol, n-C18:1) (periplasm) | H2O + Phosphatidylglycerol (dioctadec-11-enoyl, n-C18:1) -> 2-Acyl-sn-glycero-3-phosphoglycerol (n-C18:1) + H+ + Octadecenoate (n-C18:1) | periplasm | - | WP_045267577.1 | -
PLIPA2G181pp: Phospholipase A2 (phosphatidylglycerol, n-C18:1) (periplasm) | H2O + Phosphatidylglycerol (dioctadec-11-enoyl, n-C18:1) -> 1-Acyl-sn-glycero-3-phosphoglycerol (n-C18:1) + H+ + Octadecenoate (n-C18:1) | periplasm | - | WP_045267577.1 | -
LPLIPAL1G181pp: Lysophospholipase L1 (2-acylglycerophosphoglycerol, n-C18:1) (periplasm) | 1-Acyl-sn-glycero-3-phosphoglycerol (n-C18:1) + H2O -> Glycerophosphoglycerol + H+ + Octadecenoate (n-C18:1) | periplasm | - | WP_045266855.1 | -
PLIPA1A120pp: Phospholipase A1 (phosphatidate, n-C12:0) (periplasm) | H2O + 1,2-didodecanoyl-sn-glycerol 3-phosphate -> 2-dodecanoyl-sn-glycerol 3-phosphate + Dodecanoate (n-C12:0) | periplasm | 3.1.1.32 | WP_045267577.1 | -
PLIPA1A140pp: Phospholipase A1 (phosphatidate, n-C14:0) (periplasm) | H2O + 1,2-ditetradecanoyl-sn-glycerol 3-phosphate -> 2-tetradecanoyl-sn-glycerol 3-phosphate + Tetradecanoate (n-C14:0) | periplasm | 3.1.1.32 | WP_045267577.1 | -
PLIPA1A141pp: Phospholipase A1 (phosphatidate, n-C14:1) (periplasm) | H2O + 1,2-ditetradec-7-enoyl-sn-glycerol 3-phosphate -> 2-tetradec-7-enoyl-sn-glycerol 3-phosphate + Tetradecenoate (n-C14:1) | periplasm | 3.1.1.32 | WP_045267577.1 | -
PLIPA1A160pp: Phospholipase A1 (phosphatidate, n-C16:0) (periplasm) | H2O + 1,2-dihexadecanoyl-sn-glycerol 3-phosphate -> 2-hexadecanoyl-sn-glycerol 3-phosphate + Hexadecanoate (n-C16:0) | periplasm | 3.1.1.32 | WP_045267577.1 | -
PLIPA1A161pp: Phospholipase A1 (phosphatidate, n-C16:1) (periplasm) | H2O + 1,2-dihexadec-9-enoyl-sn-glycerol 3-phosphate -> 2-hexadec-9-enoyl-sn-glycerol 3-phosphate + Hexadecenoate (n-C16:1) | periplasm | - | WP_045267577.1 | -
PLIPA1A180pp: Phospholipase A1 (phosphatidate, n-C18:0) (periplasm) | H2O + 1,2-dioctadecanoyl-sn-glycerol 3-phosphate -> 2-octadecanoyl-sn-glycerol 3-phosphate + Octadecanoate (n-C18:0) | periplasm | 3.1.1.32 | WP_045267577.1 | -
PLIPA1A181pp: Phospholipase A1 (phosphatidate, n-C18:1) (periplasm) | H2O + 1,2-dioctadec-11-enoyl-sn-glycerol 3-phosphate -> 2-octadec-11-enoyl-sn-glycerol 3-phosphate + Octadecenoate (n-C18:1) | periplasm | - | WP_045267577.1 | -
PLIPA1E120pp: Phospholipase A1 (phosphatidylethanolamine, n-C12:0) (periplasm) | H2O + Phosphatidylethanolamine (didodecanoyl, n-C12:0) -> 2-Acyl-sn-glycero-3-phosphoethanolamine (n-C12:0) + Dodecanoate (n-C12:0) + H+ | periplasm | - | WP_045267577.1 | -
PLIPA1E140pp: Phospholipase A1 (phosphatidylethanolamine, n-C14:0) (periplasm) | H2O + Phosphatidylethanolamine (ditetradecanoyl, n-C14:0) -> 2-Acyl-sn-glycero-3-phosphoethanolamine (n-C14:0) + H+ + Tetradecanoate (n-C14:0) | periplasm | - | WP_045267577.1 | -
PLIPA1E141pp: Phospholipase A1 (phosphatidylethanolamine, n-C14:1) (periplasm) | H2O + Phosphatidylethanolamine (ditetradec-7-enoyl, n-C14:1) -> 2-Acyl-sn-glycero-3-phosphoethanolamine (n-C14:1) + H+ + Tetradecenoate (n-C14:1) | periplasm | - | WP_045267577.1 | -
PLIPA1E160pp: Phospholipase A1 (phosphatidylethanolamine, n-C16:0) (periplasm) | H2O + Phosphatidylethanolamine (dihexadecanoyl, n-C16:0) -> 2-Acyl-sn-glycero-3-phosphoethanolamine (n-C16:0) + H+ + Hexadecanoate (n-C16:0) | periplasm | 3.1.1.32 | WP_045267577.1 | -
PLIPA1E161pp: Phospholipase A1 (phosphatidylethanolamine, n-C16:1) (periplasm) | H2O + Phosphatidylethanolamine (dihexadec-9enoyl, n-C16:1) -> 2-Acyl-sn-glycero-3-phosphoethanolamine (n-C16:1) + H+ + Hexadecenoate (n-C16:1) | periplasm | - | WP_045267577.1 | -
PLIPA1E180pp: Phospholipase A1 (phosphatidylethanolamine, n-C18:0) (periplasm) | H2O + Phosphatidylethanolamine (dioctadecanoyl, n-C18:0) -> 2-Acyl-sn-glycero-3-phosphoethanolamine (n-C18:0) + H+ + Octadecanoate (n-C18:0) | periplasm | 3.1.1.32 | WP_045267577.1 | -
PLIPA1E181pp: Phospholipase A1 (phosphatidylethanolamine, n-C18:1) (periplasm) | H2O + Phosphatidylethanolamine (dioctadec-11-enoyl, n-C18:1) -> 2-Acyl-sn-glycero-3-phosphoethanolamine (n-C18:1) + H+ + Octadecenoate (n-C18:1) | periplasm | - | WP_045267577.1 | -
PLIPA2A120pp: Phospholipase A2 (phosphatidate, n-C12:0) (periplasm) | H2O + 1,2-didodecanoyl-sn-glycerol 3-phosphate -> 1-dodecanoyl-sn-glycerol 3-phosphate + Dodecanoate (n-C12:0) + H+ | periplasm | 3.1.1.4 | WP_045267577.1 | -
LPLIPAL1A120pp: Lysophospholipase L1 (2-acylglycerophosphotidate, n-C12:0) (periplasm) | 1-dodecanoyl-sn-glycerol 3-phosphate + H2O -> Dodecanoate (n-C12:0) + Glycerol 3-phosphate + H+ | periplasm | 3.1.1.5 | WP_045266855.1 | -
PLIPA2A140pp: Phospholipase A2 (phosphatidate, n-C14:0) (periplasm) | H2O + 1,2-ditetradecanoyl-sn-glycerol 3-phosphate -> 1-tetradecanoyl-sn-glycerol 3-phosphate + H+ + Tetradecanoate (n-C14:0) | periplasm | 3.1.1.4 | WP_045267577.1 | -
LPLIPAL1A140pp: Lysophospholipase L1 (2-acylglycerophosphotidate, n-C14:0) (periplasm) | 1-tetradecanoyl-sn-glycerol 3-phosphate + H2O -> Glycerol 3-phosphate + H+ + Tetradecanoate (n-C14:0) | periplasm | 3.1.1.5 | WP_045266855.1 | -
PLIPA2A141pp: Phospholipase A2 (phosphatidate, n-C14:1) (periplasm) | H2O + 1,2-ditetradec-7-enoyl-sn-glycerol 3-phosphate -> 1-tetradec-7-enoyl-sn-glycerol 3-phosphate + H+ + Tetradecenoate (n-C14:1) | periplasm | 3.1.1.4 | WP_045267577.1 | -
LPLIPAL1A141pp: Lysophospholipase L1 (2-acylglycerophosphotidate, n-C14:1) (periplasm) | 1-tetradec-7-enoyl-sn-glycerol 3-phosphate + H2O -> Glycerol 3-phosphate + H+ + Tetradecenoate (n-C14:1) | periplasm | 3.1.1.5 | WP_045266855.1 | -
PLIPA2A160pp: Phospholipase A2 (phosphatidate, n-C16:0) (periplasm) | H2O + 1,2-dihexadecanoyl-sn-glycerol 3-phosphate -> 1-hexadecanoyl-sn-glycerol 3-phosphate + H+ + Hexadecanoate (n-C16:0) | periplasm | 3.1.1.4 | WP_045267577.1 | -
LPLIPAL1A160pp: Lysophospholipase L1 (2-acylglycerophosphotidate, n-C16:0) (periplasm) | 1-hexadecanoyl-sn-glycerol 3-phosphate + H2O -> Glycerol 3-phosphate + H+ + Hexadecanoate (n-C16:0) | periplasm | 3.1.1.5 | WP_045266855.1 | -
PLIPA2A161pp: Phospholipase A2 (phosphatidate, n-C16:1) (periplasm) | H2O + 1,2-dihexadec-9-enoyl-sn-glycerol 3-phosphate -> 1-hexadec-9-enoyl-sn-glycerol 3-phosphate + H+ + Hexadecenoate (n-C16:1) | periplasm | - | WP_045267577.1 | -
LPLIPAL1A161pp: Lysophospholipase L1 (2-acylglycerophosphotidate, n-C16:1) (periplasm) | 1-hexadec-9-enoyl-sn-glycerol 3-phosphate + H2O -> Glycerol 3-phosphate + H+ + Hexadecenoate (n-C16:1) | periplasm | - | WP_045266855.1 | -
PLIPA2A180pp: Phospholipase A2 (phosphatidate, n-C18:0) (periplasm) | H2O + 1,2-dioctadecanoyl-sn-glycerol 3-phosphate -> 1-octadecanoyl-sn-glycerol 3-phosphate + H+ + Octadecanoate (n-C18:0) | periplasm | 3.1.1.4 | WP_045267577.1 | -
LPLIPAL1A180pp: Lysophospholipase L1 (2-acylglycerophosphotidate, n-C18:0) (periplasm) | 1-octadecanoyl-sn-glycerol 3-phosphate + H2O -> Glycerol 3-phosphate + H+ + Octadecanoate (n-C18:0) | periplasm | 3.1.1.5 | WP_045266855.1 | -
PLIPA2A181pp: Phospholipase A2 (phosphatidate, n-C18:1) (periplasm) | H2O + 1,2-dioctadec-11-enoyl-sn-glycerol 3-phosphate -> 1-octadec-11-enoyl-sn-glycerol 3-phosphate + H+ + Octadecenoate (n-C18:1) | periplasm | - | WP_045267577.1 | -
LPLIPAL1A181pp: Lysophospholipase L1 (2-acylglycerophosphotidate, n-C18:1) (periplasm) | 1-octadec-11-enoyl-sn-glycerol 3-phosphate + H2O -> Glycerol 3-phosphate + H+ + Octadecenoate (n-C18:1) | periplasm | - | WP_045266855.1 | -
PLIPA2E120pp: Phospholipase A2 (phosphatidylethanolamine, n-C12:0) (periplasm) | H2O + Phosphatidylethanolamine (didodecanoyl, n-C12:0) -> 1-Acyl-sn-glycero-3-phosphoethanolamine (n-C12:0) + Dodecanoate (n-C12:0) + H+ | periplasm | - | WP_045267577.1 | -
LPLIPAL1E120pp: Lysophospholipase L1 (2-acylglycerophosphoethanolamine, n-C12:0) (periplasm) | 1-Acyl-sn-glycero-3-phosphoethanolamine (n-C12:0) + H2O -> Dodecanoate (n-C12:0) + Sn-Glycero-3-phosphoethanolamine + H+ | periplasm | - | WP_045266855.1 | -
PLIPA2E140pp: Phospholipase A2 (phosphatidylethanolamine, n-C14:0) (periplasm) | H2O + Phosphatidylethanolamine (ditetradecanoyl, n-C14:0) -> 1-Acyl-sn-glycero-3-phosphoethanolamine (n-C14:0) + H+ + Tetradecanoate (n-C14:0) | periplasm | - | WP_045267577.1 | -
LPLIPAL1E140pp: Lysophospholipase L1 (2-acylglycerophosphoethanolamine, n-C14:0) (periplasm) | 1-Acyl-sn-glycero-3-phosphoethanolamine (n-C14:0) + H2O -> Sn-Glycero-3-phosphoethanolamine + H+ + Tetradecanoate (n-C14:0) | periplasm | - | WP_045266855.1 | -
PLIPA2E141pp: Phospholipase A2 (phosphatidylethanolamine, n-C14:1) (periplasm) | H2O + Phosphatidylethanolamine (ditetradec-7-enoyl, n-C14:1) -> 1-Acyl-sn-glycero-3-phosphoethanolamine (n-C14:1) + H+ + Tetradecenoate (n-C14:1) | periplasm | - | WP_045267577.1 | -
LPLIPAL1E141pp: Lysophospholipase L1 (2-acylglycerophosphoethanolamine, n-C14:1) (periplasm) | 1-Acyl-sn-glycero-3-phosphoethanolamine (n-C14:1) + H2O -> Sn-Glycero-3-phosphoethanolamine + H+ + Tetradecenoate (n-C14:1) | periplasm | - | WP_045266855.1 | -
PLIPA2E160pp: Phospholipase A2 (phosphatidylethanolamine, n-C16:0) (periplasm) | H2O + Phosphatidylethanolamine (dihexadecanoyl, n-C16:0) -> 1-Acyl-sn-glycero-3-phosphoethanolamine (n-C16:0) + H+ + Hexadecanoate (n-C16:0) | periplasm | - | WP_045267577.1 | -
LPLIPAL1E160pp: Lysophospholipase L1 (2-acylglycerophosphoethanolamine, n-C16:0) (periplasm) | 1-Acyl-sn-glycero-3-phosphoethanolamine (n-C16:0) + H2O -> Sn-Glycero-3-phosphoethanolamine + H+ + Hexadecanoate (n-C16:0) | periplasm | - | WP_045266855.1 | -
PLIPA2E161pp: Phospholipase A2 (phosphatidylethanolamine, n-C16:1) (periplasm) | H2O + Phosphatidylethanolamine (dihexadec-9enoyl, n-C16:1) -> 1-Acyl-sn-glycero-3-phosphoethanolamine (n-C16:1) + H+ + Hexadecenoate (n-C16:1) | periplasm | - | WP_045267577.1 | -
LPLIPAL1E161pp: Lysophospholipase L1 (2-acylglycerophosphoethanolamine, n-C16:1) (periplasm) | 1-Acyl-sn-glycero-3-phosphoethanolamine (n-C16:1) + H2O -> Sn-Glycero-3-phosphoethanolamine + H+ + Hexadecenoate (n-C16:1) | periplasm | - | WP_045266855.1 | -
PLIPA2E180pp: Phospholipase A2 (phosphatidylethanolamine, n-C18:0) (periplasm) | H2O + Phosphatidylethanolamine (dioctadecanoyl, n-C18:0) -> 1-Acyl-sn-glycero-3-phosphoethanolamine (n-C18:0) + H+ + Octadecanoate (n-C18:0) | periplasm | - | WP_045267577.1 | -
LPLIPAL1E180pp: Lysophospholipase L1 (2-acylglycerophosphoethanolamine, n-C18:0) (periplasm) | 1-Acyl-sn-glycero-3-phosphoethanolamine (n-C18:0) + H2O -> Sn-Glycero-3-phosphoethanolamine + H+ + Octadecanoate (n-C18:0) | periplasm | - | WP_045266855.1 | -
PLIPA2E181pp: Phospholipase A2 (phosphatidylethanolamine, n-C18:1) (periplasm) | H2O + Phosphatidylethanolamine (dioctadec-11-enoyl, n-C18:1) -> 1-Acyl-sn-glycero-3-phosphoethanolamine (n-C18:1) + H+ + Octadecenoate (n-C18:1) | periplasm | - | WP_045267577.1 | -
LPLIPAL1E181pp: Lysophospholipase L1 (2-acylglycerophosphoethanolamine, n-C18:1) (periplasm) | 1-Acyl-sn-glycero-3-phosphoethanolamine (n-C18:1) + H2O -> Sn-Glycero-3-phosphoethanolamine + H+ + Octadecenoate (n-C18:1) | periplasm | - | WP_045266855.1 | -
SO3R: Sulfite reductase | 5 H+ + 3 NADH + Sulfite -> 3 H2O + Hydrogen sulfide + 3 NAD+ | cytosol | - | - | -

Genes: WP_052662586.1, WP_083215117.1, WP_083215384.1, acpP, WP_045268039.1, WP_083215200.1, WP_045266106.1, KAQ61_RS11195, WP_045266725.1, plsY, WP_045267669.1, WP_045266492.1, WP_045266718.1, WP_045267748.1, WP_045267476.1, WP_045266855.1, pgsA, WP_045267577.1, WP_083215250.1, pssA